Organism: Escherichia coli
Category: Metabolic

Summary:
Phospholipids are membrane components in E. coli. The major phospholipids of E. coli are phosphatidylethanolamine, phosphatidylglycerol and cardiolipin. All phospholipids contain sn-glycerol-3-phosphate esterified with fatty acids at the sn-1 and sn-2 positions. The reaction starts from a glycerone phosphate (dihydroxyacetone phosphate) produced in glycolysis. The glycerone phosphate is transformed to a sn-glycerol 3-phosphate (glycerol 3 phosphate) by NADPH driven glycerol-3-phosphate dehydrogenase. Sn-glycerol 3-phosphate is transformed to a 1-acyl-sn-glycerol 3-phosphate(1-oleyl-2-lyso-phosphatidate , 1-palmitoylglycerol 3-phosphate , 1-stearoyl-sn-glycerol 3-phosphate). This can be achieve by a sn-glycerol-3-phosphate 1-0-acyltransferase that interacts either with a long-chain acyl-CoA or with an acyl-[acp]. The 1-acyl-sn-glycerol 3-phosphate is transformed into a 1,2-diacyl-sn-glycerol 3-phosphate through a 1-acylglycerol-3-phosphate O-acyltransferase. This compound is then converted into a CPD-diacylglycerol through a CTP (phosphatidate cytididyltransferase. CPD-diacylglycerol can be transformed either to a L-1-phosphatidylserine or a L-1-phosphatidylglycerol-phosphate through a phosphatidylserine synthase or a phosphatidylglycerophosphate synthase respectively. The L-1-phosphatidylserine transforms into L-1-phosphatidylethanolamine through a phosphatidylserine decarboxylase, o the other hand L-1-phosphatidylglycerol-phosphate gets transformed into a L-1-phosphatidyl-glycerol through a phosphatidylglycerophosphatase. These 2 products combines produce a cardiolipin and a ethanolamine. The L-1 phosphatidyl-glycerol can also interact with cardiolipin synthase resulting in a glycerol and a cardiolipin.

References:
PMID 26443744

Pathway: Phospholipid Biosynthesis CL(14:1(9Z)/16:1(11Z)/18:1(11Z)/22:1(11Z)) (PW760409)